One subsystem of Path2Models BMID000000140526, a genome-scale metabolic model of Candidatus Arthromitus sp. SFB-rat-Yit: 3 reactions and 6 genes.
The model assigns no subsystems; reactions are grouped by the KEGG pathway of their KEGG reaction, so a group may be only a fragment of its pathway. Arrows are two-way because the pipeline did not curate directions.

- H(+) + malonyl-CoA(5-) + ADP + phosphate <-> acetyl-CoA(4-) + ATP + bicarbonate in the intracellular. Acetyl-CoA:carbon-dioxide ligase (ADP-forming) (EC 6.4.1.2), encoded by RATSFB_0704 or RATSFB_0705 or RATSFB_0706 or RATSFB_0708. KEGG R00742.
- ATP + propionate <-> propanoyl phosphate + ADP in the intracellular. ATP:propanoate phosphotransferase (EC 2.7.2.1, 2.7.2.15), encoded by RATSFB_0521. KEGG R01353.
- CoA + propanoyl phosphate <-> propionyl-CoA(4-) + phosphate in the intracellular. propanoyl-CoA:phosphate propanoyltransferase (EC 2.3.1.8, 2.3.1.n10), encoded by RATSFB_0520. KEGG R00921.

Genes: RATSFB_0704, RATSFB_0705, RATSFB_0706, RATSFB_0708, RATSFB_0520, RATSFB_0521

Subsystem: Propanoate metabolism